One subsystem of Gut microbiome atlas model msp_0823, a genome-scale metabolic model of [Ruminococcus] sp. CAG:724 (metagenomic species pangenome msp_0823): 3 reactions.
The model file names no subsystems; reactions are grouped by the subsystem or pathway that their identifiers have in BiGG, VMH, KEGG or MetaCyc, so a group may be only a fragment of its pathway.

1. 1-(5-Phospho-D-ribosyl)-ATP:pyrophosphate phosphoribosyl-transferase, EC 2.4.2.17
   ATP + PRPP -> PPi + Phosphoribosyl-ATP  (cytosol)

2. 5-Formiminotetrahydrofolate:L-glutamate N-formiminotransferase, EC 2.1.2.5
   L-Glutamate + 5-Formiminotetrahydrofolate <-> Tetrahydrofolate + N-Formimino-L-glutamate  (cytosol)

3. L-Histidinol-phosphate phosphohydrolase, EC 3.1.3.15
   H2O + L-histidinol-phosphate -> Phosphate + H+ + L-Histidinol  (cytosol)

Subsystem: Histidine metabolism